N-glycan degradation in Streptococcus mutans 24
Subsystem of AGORA2 Streptococcus mutans 24, a genome-scale metabolic model of Streptococcus mutans 24, version 2.01. It holds 5 reactions and 3 genes.

1. CMP-N-acetylneuraminate:alpha-N-acetylneuraminyl-2,3-beta-D-galactoside alpha-2,8-N-acetylneuraminyltransferase (ANANBGANANT)
   CMP-N-acetyl-beta-neuraminate(2-) + alpha-N-acetylneuraminosyl-(2->3)-beta-D-galactosyl-(1->4)-beta-D-glucosylceramide(1-) ⇌ CMP + GD3 + H+  (cytosol)
   Genes: SMU99_RS02465

2. CMP-N-acetylneuraminate:alpha-N-acetylneuraminyl-2,3-beta-D-galactoside alpha-2,8-N-acetylneuraminyltransferase (ANANGAANT)
   alpha-N-Acetylneuraminyl-2,3-beta-D-galactosyl-R + CMP-N-acetyl-beta-neuraminate(2-) ⇌ alpha-N-Acetylneuraminyl-2,8-alpha-N-acetylneuraminyl-2,3-beta-D- galactosyl-R + CMP + H+  (cytosol)
   Genes: SMU99_RS02465

3. Acylneuraminyl hydrolase (ANH)
   N-acetylneuraminate + GT1b ⇌ GQ1 + H2O  (cytosol)
   Genes: SMU99_RS01765

4. Acylneuraminyl hydrolase (ANMNLH)
   N-acetylneuraminate + D-galactosyl-N-acylsphingosine + H+ ⇌ N-Acetylneuraminyl-Galactosylceramide + H2O  (cytosol)
   Genes: SMU99_RS01765

5. D-Fuconate hydro-lyase (DFHL)
   D-Fuconate ⇌ 2-Dehydro-3-deoxy-D-fuconate + H2O  (cytosol)
   Genes: WP_002285086.1